Glycine, serine, alanine and threonine metabolism in Abiotrophia defectiva ATCC 49176
Subsystem of pairedModel_Abiotrophia_defectiva_ATCC_49176_Acidaminococcus_fermentans_DSM_20731 (dwelkie/iJB785-Matlab-2016-PNAS), a genome-scale metabolic model of Abiotrophia defectiva ATCC 49176. It holds 28 reactions and 33 genes.

1. aspartate kinase (Abiotrophia_defectiva_ATCC_49176_ASPK)
   Abiotrophia_defectiva_ATCC_49176_atp + Abiotrophia_defectiva_ATCC_49176_asp_L ⇌ Abiotrophia_defectiva_ATCC_49176_adp + Abiotrophia_defectiva_ATCC_49176_4pasp  (cytosol)
   Genes: 592010.4.peg.2545 or 592010.4.peg.561

2. aspartate-semialdehyde dehydrogenase (Abiotrophia_defectiva_ATCC_49176_ASAD)
   Abiotrophia_defectiva_ATCC_49176_nadp + Abiotrophia_defectiva_ATCC_49176_pi + Abiotrophia_defectiva_ATCC_49176_aspsa ⇌ Abiotrophia_defectiva_ATCC_49176_h + Abiotrophia_defectiva_ATCC_49176_nadph + Abiotrophia_defectiva_ATCC_49176_4pasp  (cytosol)
   Genes: 592010.4.peg.2711

3. L-2-amino-3-oxobutanoate decarboxylation (spontaneous) (Abiotrophia_defectiva_ATCC_49176_AOBUTDs)
   Abiotrophia_defectiva_ATCC_49176_h + Abiotrophia_defectiva_ATCC_49176_2aobut → Abiotrophia_defectiva_ATCC_49176_co2 + Abiotrophia_defectiva_ATCC_49176_aact  (cytosol)

4. homoserine dehydrogenase (NADH) (Abiotrophia_defectiva_ATCC_49176_HSDx)
   Abiotrophia_defectiva_ATCC_49176_nad + Abiotrophia_defectiva_ATCC_49176_hom_L ⇌ Abiotrophia_defectiva_ATCC_49176_h + Abiotrophia_defectiva_ATCC_49176_nadh + Abiotrophia_defectiva_ATCC_49176_aspsa  (cytosol)
   Genes: 592010.4.peg.2546

5. homoserine dehydrogenase (NADPH) (Abiotrophia_defectiva_ATCC_49176_HSDy)
   Abiotrophia_defectiva_ATCC_49176_nadp + Abiotrophia_defectiva_ATCC_49176_hom_L ⇌ Abiotrophia_defectiva_ATCC_49176_h + Abiotrophia_defectiva_ATCC_49176_nadph + Abiotrophia_defectiva_ATCC_49176_aspsa  (cytosol)
   Genes: 592010.4.peg.2546

6. 3-Phospho-D-glycerateNAD+ 2-oxidoreductase (Abiotrophia_defectiva_ATCC_49176_PGCDr)
   Abiotrophia_defectiva_ATCC_49176_nad + Abiotrophia_defectiva_ATCC_49176_3pg ⇌ Abiotrophia_defectiva_ATCC_49176_h + Abiotrophia_defectiva_ATCC_49176_nadh + Abiotrophia_defectiva_ATCC_49176_3php  (cytosol)
   Genes: 592010.4.peg.1535

7. phosphoserine transaminase (Abiotrophia_defectiva_ATCC_49176_PSERT)
   Abiotrophia_defectiva_ATCC_49176_glu_L + Abiotrophia_defectiva_ATCC_49176_3php → Abiotrophia_defectiva_ATCC_49176_akg + Abiotrophia_defectiva_ATCC_49176_pser_L  (cytosol)
   Genes: 592010.4.peg.1534

8. phosphoserine phosphatase (L-serine) (Abiotrophia_defectiva_ATCC_49176_PSP_L)
   Abiotrophia_defectiva_ATCC_49176_h2o + Abiotrophia_defectiva_ATCC_49176_pser_L → Abiotrophia_defectiva_ATCC_49176_pi + Abiotrophia_defectiva_ATCC_49176_ser_L  (cytosol)
   Genes: 592010.4.peg.1795

9. glycine hydroxymethyltransferase, reversible (Abiotrophia_defectiva_ATCC_49176_GHMT2r)
   Abiotrophia_defectiva_ATCC_49176_thf + Abiotrophia_defectiva_ATCC_49176_ser_L ⇌ Abiotrophia_defectiva_ATCC_49176_h2o + Abiotrophia_defectiva_ATCC_49176_gly + Abiotrophia_defectiva_ATCC_49176_mlthf  (cytosol)
   Genes: 592010.4.peg.664

10. Threonine Aldolase (Abiotrophia_defectiva_ATCC_49176_THRAr)
   Abiotrophia_defectiva_ATCC_49176_thr_L ⇌ Abiotrophia_defectiva_ATCC_49176_gly + Abiotrophia_defectiva_ATCC_49176_acald  (cytosol)
   Genes: 592010.4.peg.2935

11. Choline sulfate sulfohydrolase (Abiotrophia_defectiva_ATCC_49176_CHOLSH)
   Abiotrophia_defectiva_ATCC_49176_h2o + Abiotrophia_defectiva_ATCC_49176_chols → Abiotrophia_defectiva_ATCC_49176_h + Abiotrophia_defectiva_ATCC_49176_chol + Abiotrophia_defectiva_ATCC_49176_so4  (cytosol)
   Genes: 592010.4.peg.2793 or 592010.4.peg.1989 or 592010.4.peg.2516 or 592010.4.peg.1923

12. threonine synthase (Abiotrophia_defectiva_ATCC_49176_THRS)
   Abiotrophia_defectiva_ATCC_49176_h2o + Abiotrophia_defectiva_ATCC_49176_phom → Abiotrophia_defectiva_ATCC_49176_pi + Abiotrophia_defectiva_ATCC_49176_thr_L  (cytosol)
   Genes: 592010.4.peg.1761

13. L-threonine deaminase (Abiotrophia_defectiva_ATCC_49176_THRD_L)
   Abiotrophia_defectiva_ATCC_49176_thr_L → Abiotrophia_defectiva_ATCC_49176_2obut + Abiotrophia_defectiva_ATCC_49176_nh4  (cytosol)
   Genes: 592010.4.peg.358

14. homoserine kinase (Abiotrophia_defectiva_ATCC_49176_HSK)
   Abiotrophia_defectiva_ATCC_49176_atp + Abiotrophia_defectiva_ATCC_49176_hom_L → Abiotrophia_defectiva_ATCC_49176_h + Abiotrophia_defectiva_ATCC_49176_adp + Abiotrophia_defectiva_ATCC_49176_phom  (cytosol)
   Genes: 592010.4.peg.1795 or 592010.4.peg.1827

15. choline dehydrogenase (Acidaminococcus_fermentans_DSM_20731_CHOLD)
   Acidaminococcus_fermentans_DSM_20731_nad + Acidaminococcus_fermentans_DSM_20731_chol → Acidaminococcus_fermentans_DSM_20731_h + Acidaminococcus_fermentans_DSM_20731_nadh + Acidaminococcus_fermentans_DSM_20731_betald  (cytosol)
   Genes: g.2555.peg.1706

16. aspartate-semialdehyde dehydrogenase (Acidaminococcus_fermentans_DSM_20731_ASAD)
   Acidaminococcus_fermentans_DSM_20731_nadp + Acidaminococcus_fermentans_DSM_20731_pi + Acidaminococcus_fermentans_DSM_20731_aspsa ⇌ Acidaminococcus_fermentans_DSM_20731_h + Acidaminococcus_fermentans_DSM_20731_nadph + Acidaminococcus_fermentans_DSM_20731_4pasp  (cytosol)
   Genes: 591001.3.peg.1168

17. homoserine dehydrogenase (NADH) (Acidaminococcus_fermentans_DSM_20731_HSDx)
   Acidaminococcus_fermentans_DSM_20731_nad + Acidaminococcus_fermentans_DSM_20731_hom_L ⇌ Acidaminococcus_fermentans_DSM_20731_h + Acidaminococcus_fermentans_DSM_20731_nadh + Acidaminococcus_fermentans_DSM_20731_aspsa  (cytosol)
   Genes: 591001.3.peg.1206

18. homoserine dehydrogenase (NADPH) (Acidaminococcus_fermentans_DSM_20731_HSDy)
   Acidaminococcus_fermentans_DSM_20731_nadp + Acidaminococcus_fermentans_DSM_20731_hom_L ⇌ Acidaminococcus_fermentans_DSM_20731_h + Acidaminococcus_fermentans_DSM_20731_nadph + Acidaminococcus_fermentans_DSM_20731_aspsa  (cytosol)
   Genes: 591001.3.peg.1206

19. 3-Phospho-D-glycerateNAD+ 2-oxidoreductase (Acidaminococcus_fermentans_DSM_20731_PGCDr)
   Acidaminococcus_fermentans_DSM_20731_nad + Acidaminococcus_fermentans_DSM_20731_3pg ⇌ Acidaminococcus_fermentans_DSM_20731_h + Acidaminococcus_fermentans_DSM_20731_nadh + Acidaminococcus_fermentans_DSM_20731_3php  (cytosol)
   Genes: 591001.3.peg.1503 or 591001.3.peg.2025 or 591001.3.peg.2030 or 591001.3.peg.71 or 591001.3.peg.76

20. phosphoserine transaminase (Acidaminococcus_fermentans_DSM_20731_PSERT)
   Acidaminococcus_fermentans_DSM_20731_glu_L + Acidaminococcus_fermentans_DSM_20731_3php → Acidaminococcus_fermentans_DSM_20731_akg + Acidaminococcus_fermentans_DSM_20731_pser_L  (cytosol)
   Genes: 591001.3.peg.236

21. phosphoserine phosphatase (L-serine) (Acidaminococcus_fermentans_DSM_20731_PSP_L)
   Acidaminococcus_fermentans_DSM_20731_h2o + Acidaminococcus_fermentans_DSM_20731_pser_L → Acidaminococcus_fermentans_DSM_20731_pi + Acidaminococcus_fermentans_DSM_20731_ser_L  (cytosol)
   Genes: gap_filled

22. glycine hydroxymethyltransferase, reversible (Acidaminococcus_fermentans_DSM_20731_GHMT2r)
   Acidaminococcus_fermentans_DSM_20731_thf + Acidaminococcus_fermentans_DSM_20731_ser_L ⇌ Acidaminococcus_fermentans_DSM_20731_h2o + Acidaminococcus_fermentans_DSM_20731_gly + Acidaminococcus_fermentans_DSM_20731_mlthf  (cytosol)
   Genes: 591001.3.peg.452

23. Threonine Aldolase (Acidaminococcus_fermentans_DSM_20731_THRAr)
   Acidaminococcus_fermentans_DSM_20731_thr_L ⇌ Acidaminococcus_fermentans_DSM_20731_gly + Acidaminococcus_fermentans_DSM_20731_acald  (cytosol)
   Genes: 591001.3.peg.702

24. threonine synthase (Acidaminococcus_fermentans_DSM_20731_THRS)
   Acidaminococcus_fermentans_DSM_20731_h2o + Acidaminococcus_fermentans_DSM_20731_phom → Acidaminococcus_fermentans_DSM_20731_pi + Acidaminococcus_fermentans_DSM_20731_thr_L  (cytosol)
   Genes: 591001.3.peg.1516

25. L-threonine deaminase (Acidaminococcus_fermentans_DSM_20731_THRD_L)
   Acidaminococcus_fermentans_DSM_20731_thr_L → Acidaminococcus_fermentans_DSM_20731_nh4 + Acidaminococcus_fermentans_DSM_20731_2obut  (cytosol)
   Genes: 591001.3.peg.1427

26. glycine cleavage complex (Acidaminococcus_fermentans_DSM_20731_GCCb)
   Acidaminococcus_fermentans_DSM_20731_thf + Acidaminococcus_fermentans_DSM_20731_alpro → Acidaminococcus_fermentans_DSM_20731_nh4 + Acidaminococcus_fermentans_DSM_20731_dhlpro + Acidaminococcus_fermentans_DSM_20731_mlthf  (cytosol)
   Genes: g.2555.peg.560

27. homoserine kinase (Acidaminococcus_fermentans_DSM_20731_HSK)
   Acidaminococcus_fermentans_DSM_20731_atp + Acidaminococcus_fermentans_DSM_20731_hom_L → Acidaminococcus_fermentans_DSM_20731_h + Acidaminococcus_fermentans_DSM_20731_adp + Acidaminococcus_fermentans_DSM_20731_phom  (cytosol)
   Genes: 591001.3.peg.1205

28. aspartate kinase, irreversible (Acidaminococcus_fermentans_DSM_20731_ASPKi)
   Acidaminococcus_fermentans_DSM_20731_atp + Acidaminococcus_fermentans_DSM_20731_asp_L → Acidaminococcus_fermentans_DSM_20731_adp + Acidaminococcus_fermentans_DSM_20731_4pasp  (cytosol)
   Genes: 591001.3.peg.1167